One subsystem of Generic genome-scale metabolic model of Homo sapiens (vttresearch/Comp2GPR), a genome-scale metabolic model of Homo sapiens: 571 reactions and 52 genes (part 3 of 4).
The model file names no subsystems; reactions are grouped by the subsystem or pathway that their identifiers have in BiGG, VMH, KEGG or MetaCyc, so a group may be only a fragment of its pathway.

- H+ + NADPH + O2 + atorvastatin-lactone -> H2O + NADP+ + 4-hydroxy-atorvastatin-lactone / para-hydroxy-atorvastatin lactone in the endoplasmic reticulum. cytochrome P450 (atorvastatin-lactone) (EC 1.14.13.-, 1.14.14.1), encoded by CYP3A5 or CYP3A4. PMID 14531725, 9804052, 12036392, 15998357, 16388406, 18720283.
- 4-hydroxy-atorvastatin-lactone / para-hydroxy-atorvastatin lactone [endoplasmic reticulum] <-> 4-hydroxy-atorvastatin-lactone / para-hydroxy-atorvastatin lactone [cytosol]. 4HATVLACitr, no gene assigned.
- H2O + 4-hydroxy-atorvastatin-lactone / para-hydroxy-atorvastatin lactone -> H+ + 4-hydroxy-atorvastatin-acid / para-hydroxy-atorvastatin acid in the cytosol. conversion of 4-hydroxy-atorvastatin-lactone to its acid form in hepatocytes (EC 3.1.1.2), encoded by PON3. PMID 11038166, 14531725, 11950779.
- ATP [cytosol] + H2O [cytosol] + 4-hydroxy-atorvastatin-acid / para-hydroxy-atorvastatin acid [cytosol] -> ADP [cytosol] + H+ [cytosol] + Pi [cytosol] + 4-hydroxy-atorvastatin-acid / para-hydroxy-atorvastatin acid [extracellular]. efflux of 4-hydroxy-atorvastatin-acid into bile, encoded by ABCC2 or ABCB1. PMID 17470524, 16258024.
- 4-hydroxy-atorvastatin-acid / para-hydroxy-atorvastatin acid [cytosol] <-> 4-hydroxy-atorvastatin-acid / para-hydroxy-atorvastatin acid [extracellular]. efflux of 4-hydroxy-atorvastatin-acid into portal blood, no gene assigned. PMID 14531725, 9804052, 12036392, 18720283.
- ATP + 4-hydroxy-atorvastatin-acid / para-hydroxy-atorvastatin acid -> AMP + PPi + 4-hydroxy-atorvastatin-lactone / para-hydroxy-atorvastatin lactone in the cytosol. conversion of 4-hydroxy-atorvastatin-lactone to its acid form in hepatocytes, no gene assigned. PMID 11038166, 14531725, 11950779.
- ATP [cytosol] + H2O [cytosol] + 4-hydroxy-atorvastatin-lactone / para-hydroxy-atorvastatin lactone [cytosol] -> ADP [cytosol] + H+ [cytosol] + Pi [cytosol] + 4-hydroxy-atorvastatin-lactone / para-hydroxy-atorvastatin lactone [extracellular]. efflux of 4-hydroxy-atorvastatin-lactone into bile, encoded by ABCC2 or ABCB1. PMID 17470524, 16258024.
- 4-hydroxy-atorvastatin-lactone / para-hydroxy-atorvastatin lactone [cytosol] <-> 4-hydroxy-atorvastatin-lactone / para-hydroxy-atorvastatin lactone [extracellular]. efflux of 4-hydroxy-atorvastatin-lactone into portal blood, no gene assigned. PMID 14531725, 9804052, 12036392, 18720283.
- 4-hydroxy-atorvastatin-acid / para-hydroxy-atorvastatin acid [endoplasmic reticulum] <-> 4-hydroxy-atorvastatin-acid / para-hydroxy-atorvastatin acid [cytosol]. 4HATVACIDitr, no gene assigned.
- UDP-glucuronate + atorvastatin-lactone -> H+ + UDP + atorvastatin-lactone-ether-glucuronide / G3 in the endoplasmic reticulum. UDP glucuronosyltransferase (atorvastatin-lactone) (EC 2.4.1.17), encoded by UGT2B7 or UGT1A1 or UGT1A8 or UGT1A3 or UGT1A4. PMID 17470524.
- H2O + atorvastatin-lactone-ether-glucuronide / G3 -> glucuronate + atorvastatin-lactone in the endoplasmic reticulum. atorvastatin-lactone-ether... hydrolysis, no gene assigned. PMID 17470524.
- atorvastatin-acid [cytosol] <-> atorvastatin-acid [endoplasmic reticulum]. ATVACIDitr, no gene assigned.
- H+ + NADPH + O2 + atorvastatin-acid -> H2O + NADP+ + 2-hydroxy-atorvastatin-acid / ortho-hydroxy-atorvastatin acid in the endoplasmic reticulum. oxidation of atorvastatin acid to 2-hydroxy-atorvastatin-acid in hepatocytes (EC 1.14.13.-, 1.14.14.1), encoded by CYP3A5 or CYP2C8 or CYP3A4. PMID 14531725, 9804052, 12036392, 15998357, 16388406, 18720283.
- UDP-glucuronate + 2-hydroxy-atorvastatin-acid / ortho-hydroxy-atorvastatin acid -> UDP + 2-hydroxy-atorvastatin-acyl-glucuronide in the endoplasmic reticulum. glucuronidation of 2-hydroxy-atorvastatin-acid in hepatocytes (EC 2.4.1.17), encoded by UGT1A3 or UGT1A4. PMID 17470524, 16258024.
- 2-hydroxy-atorvastatin-acyl-glucuronide [endoplasmic reticulum] <-> 2-hydroxy-atorvastatin-acyl-glucuronide [cytosol]. 2HATVACIDGLUCitr, no gene assigned.
- ATP [cytosol] + H2O [cytosol] + 2-hydroxy-atorvastatin-acyl-glucuronide [cytosol] -> ADP [cytosol] + H+ [cytosol] + Pi [cytosol] + 2-hydroxy-atorvastatin-acyl-glucuronide [extracellular]. efflux of 2-hydroxy-atorvastatin-acyl-glucuronide into bile, encoded by ABCC2 or ABCB1. PMID 17470524, 16258024.
- 2-hydroxy-atorvastatin-acid / ortho-hydroxy-atorvastatin acid [endoplasmic reticulum] <-> 2-hydroxy-atorvastatin-acid / ortho-hydroxy-atorvastatin acid [cytosol]. 2HATVACIDitr, no gene assigned.
- ATP + 2-hydroxy-atorvastatin-acid / ortho-hydroxy-atorvastatin acid -> AMP + PPi + 2-hydroxy-atorvastatin-lactone / ortho-hydroxy-atorvastatin lactone in the cytosol. conversion of 2-hydroxy-atorvastatin-acid to its lactone form in hepatocytes, no gene assigned. PMID 11038166, 14531725, 11950779.
- H2O + 2-hydroxy-atorvastatin-lactone / ortho-hydroxy-atorvastatin lactone -> H+ + 2-hydroxy-atorvastatin-acid / ortho-hydroxy-atorvastatin acid in the cytosol. conversion of 2-hydroxy-atorvastatin-lactone to its acid form in hepatocytes (EC 3.1.1.2), encoded by PON3. PMID 11038166, 14531725, 11950779.
- ATP [cytosol] + H2O [cytosol] + 2-hydroxy-atorvastatin-acid / ortho-hydroxy-atorvastatin acid [cytosol] -> ADP [cytosol] + H+ [cytosol] + Pi [cytosol] + 2-hydroxy-atorvastatin-acid / ortho-hydroxy-atorvastatin acid [extracellular]. efflux of 2-hydroxy-atorvastatin-acid into bile, encoded by ABCC2 or ABCB1. PMID 17470524, 16258024.
- 2-hydroxy-atorvastatin-acid / ortho-hydroxy-atorvastatin acid [cytosol] <-> 2-hydroxy-atorvastatin-acid / ortho-hydroxy-atorvastatin acid [extracellular]. efflux of 2-hydroxy-atorvastatin-acid into portal blood, no gene assigned. PMID 14531725, 9804052, 12036392, 18720283.
- ATP [cytosol] + H2O [cytosol] + 2-hydroxy-atorvastatin-lactone / ortho-hydroxy-atorvastatin lactone [cytosol] -> ADP [cytosol] + H+ [cytosol] + Pi [cytosol] + 2-hydroxy-atorvastatin-lactone / ortho-hydroxy-atorvastatin lactone [extracellular]. efflux of 2-hydroxy-atorvastatin-lactone into bile, encoded by ABCC2 or ABCB1. PMID 17470524, 16258024.
- 2-hydroxy-atorvastatin-lactone / ortho-hydroxy-atorvastatin lactone [cytosol] <-> 2-hydroxy-atorvastatin-lactone / ortho-hydroxy-atorvastatin lactone [extracellular]. efflux of 2-hydroxy-atorvastatin-lactone into portal blood, no gene assigned. PMID 14531725, 9804052, 12036392, 18720283.
- H+ + NADPH + O2 + atorvastatin-acid -> H2O + NADP+ + 4-hydroxy-atorvastatin-acid / para-hydroxy-atorvastatin acid in the endoplasmic reticulum. oxidation of atorvastatin acid to 4-hydroxy-atorvastatin-acid in hepatocytes (EC 1.14.13.-, 1.14.14.1), encoded by CYP3A5 or CYP2C8 or CYP3A4. PMID 14531725, 9804052, 12036392, 15998357, 16388406, 18720283.
- UDP-glucuronate + atorvastatin-acid -> UDP + atorvastatin-acyl-glucuronide / G2 in the endoplasmic reticulum. UDP glucuronosyltransferase (atorvastatin-acid) (EC 2.4.1.17), encoded by UGT2B7 or UGT1A1 or UGT1A8 or UGT1A3 or UGT1A4. PMID 17470524.
- atorvastatin-acyl-glucuronide / G2 -> glucuronate + atorvastatin-lactone in the endoplasmic reticulum. spontaneous conversion of glucuronide (G2) to lactone form of atorvastatin, no gene assigned. PMID 17470524.
- 2 UDP-glucuronate + atorvastatin-acid -> 2 H+ + 2 UDP + atorvastatin-ether-glucuronide -G1 in the endoplasmic reticulum. UDP glucuronosyltransferase (atorvastatin-acid) (EC 2.4.1.17), encoded by UGT1A9 or UGT1A3 or UGT1A4. PMID 17470524.
- 2 H2O + atorvastatin-ether-glucuronide -G1 -> 2 glucuronate + atorvastatin-acid in the endoplasmic reticulum. atorvastatin-ether-glucuronide -G1 hydrolysis, no gene assigned. PMID 17470524.
- AKG [cytosol] + Na+ [extracellular] + Torasemide [extracellular] <-> AKG [extracellular] + Na+ [cytosol] + Torasemide [cytosol]. uptake of torasemide into hepatocytes via OAT1, encoded by SLC22A6. PMID 15039295, 16934049, 15592327, 10919840.
- Torasemide [extracellular] <-> Torasemide [cytosol]. uptake of torasemide into enterocytes via diffusion, no gene assigned.
- Torasemide [cytosol] <-> Torasemide [endoplasmic reticulum]. TMDitr, no gene assigned.
- H+ + NADPH + O2 + Torasemide -> H2O + NADP+ + Torasemide-M1 in the endoplasmic reticulum. tolyl methylhydroxylation of torasemide in hepatocytes (EC 1.14.13.-), encoded by CYP2C9. PMID 7891318, 9474471, 15592327, 16969365, 19442083.
- O2 + Torasemide-M1 -> H+ + H2O + Torasemide-M5 in the endoplasmic reticulum. oxidation of torasemide-M1 to M5 in hepatocytes (EC 1.14.13.-), encoded by CYP2C9. PMID 7891318, 9474471, 15592327, 16969365, 19442083.
- Torasemide-M5 [cytosol] <-> Torasemide-M5 [endoplasmic reticulum]. TMDM5itr, no gene assigned.
- Torasemide-M1 [endoplasmic reticulum] <-> Torasemide-M1 [cytosol]. TMDM1itr, no gene assigned.
- H+ + NADPH + O2 + Torasemide -> H2O + NADP+ + Torasemide-M3 in the endoplasmic reticulum. hydroxylation of torasemide to torasemide-M3 in hepatocytes, no gene assigned. PMID 7891318, 9474471, 15592327, 16969365, 19442083.
- Torasemide-M3 [cytosol] <-> Torasemide-M3 [endoplasmic reticulum]. TMDM3itr, no gene assigned.
- ATP [cytosol] + H2O [cytosol] + Losartan [cytosol] -> ADP [cytosol] + H+ [cytosol] + Pi [cytosol] + Losartan [extracellular]. efflux of losartan by P-gp from the enterocytes into lumen (EC 7.6.2.2), encoded by ABCB1. PMID 20103563.
- Losartan [extracellular] <-> Losartan [cytosol]. uptake of losartan via diffusion into enterocytes, no gene assigned. PMID 10725273, 18824524.
- Losartan [cytosol] <-> Losartan [endoplasmic reticulum]. LSTNitr, no gene assigned.
- O2 + Losartan -> H+ + H2O + Losartan-E3174/ losartan-M6 in the endoplasmic reticulum. oxidation of losartan to active metabolite EXP3174 (M6) in hepatocytes (EC 1.14.13.-), encoded by CYP2C9 or CYP3A4. PMID 16029066, 7736913, 1352222, 8529329, 7736926, 11408373.
- UDP-glucuronate + Losartan-E3174/ losartan-M6 -> UDP + Losartan-M4 (glucuronide derivative) in the endoplasmic reticulum. glucuronidation of losartan-M6 to losartan-M4 in hepatocytes, no gene assigned. PMID 16029066, 1352222, 18378273.
- Losartan-M4 (glucuronide derivative) [cytosol] <-> Losartan-M4 (glucuronide derivative) [endoplasmic reticulum]. LSTNM4itr, no gene assigned.
- Losartan-E3174/ losartan-M6 [endoplasmic reticulum] <-> Losartan-E3174/ losartan-M6 [cytosol]. LST4EXPitr, no gene assigned.
- UDP-glucuronate + Losartan -> UDP + Losartan-N1-glucuronide in the endoplasmic reticulum. formation of losartan-N1-glucuronide in hepatocytes (EC 2.4.1.17), encoded by UGT1A10. PMID 18378273.
- Losartan-N1-glucuronide [cytosol] <-> Losartan-N1-glucuronide [endoplasmic reticulum]. LSTN1GLUCitr, no gene assigned.
- H+ + NADPH + O2 + Losartan -> H2O + NADP+ + Losartan-M1 in the endoplasmic reticulum. oxidation of losartan to Losartan-M1 in hepatocytes (EC 1.14.13.-), encoded by CYP2C9 or CYP3A4. PMID 16029066, 1352222, 18378273.
- Losartan-M1 [cytosol] <-> Losartan-M1 [endoplasmic reticulum]. LSTNM1itr, no gene assigned.
- H+ + NADPH + O2 + Losartan -> H2O + NADP+ + Losartan-M2 in the endoplasmic reticulum. oxidation of losartan to Losartan-M2 in hepatocytes (EC 1.14.13.-), encoded by CYP2C9 or CYP3A4. PMID 16029066, 1352222, 18378273.
- Losartan-M2 [cytosol] <-> Losartan-M2 [endoplasmic reticulum]. LSTNM2itr, no gene assigned.
- H+ + NADPH + O2 + Losartan -> H2O + NADP+ + Losartan-M5 in the endoplasmic reticulum. oxidation of losartan to Losartan-M5 in hepatocytes (EC 1.14.13.-), encoded by CYP2C9 or CYP3A4. PMID 16029066, 1352222, 18378273.
- Losartan-M5 [cytosol] <-> Losartan-M5 [endoplasmic reticulum]. LSTNM5itr, no gene assigned.
- UDP-glucuronate + Losartan -> UDP + Losartan-N2-glucuronide / Losartan-M7 in the endoplasmic reticulum. UDP glucuronosyltransferase (Losartan) (EC 2.4.1.17), encoded by UGT2B7 or UGT2B17 or UGT1A9 or UGT1A1 or UGT1A8 or UGT1A10 or UGT1A3 or UGT1A7 or UGT1A4. PMID 16029066, 1352222, 18378273.
- Losartan-N2-glucuronide / Losartan-M7 [endoplasmic reticulum] <-> Losartan-N2-glucuronide / Losartan-M7 [cytosol]. LSTNM7itr, no gene assigned.
- Losartan-N2-glucuronide / Losartan-M7 [extracellular] <-> Losartan-N2-glucuronide / Losartan-M7 [cytosol]. uptake of Losartan-N2-glucuronide / Losartan-M7 into hepatocytes via diffusion, no gene assigned. PMID 16029066.
- Losartan-N1-glucuronide [cytosol] <-> Losartan-N1-glucuronide [extracellular]. efflux of Losartan-N1-glucuronide into hepatic vein, no gene assigned. PMID 9918907, 16029066, 9518174, 1352222.
- Losartan-M1 [cytosol] <-> Losartan-M1 [extracellular]. efflux of Losartan-M1 into hepatic vein, no gene assigned. PMID 9918907, 16029066, 9518174, 1352222.
- Losartan-M2 [cytosol] <-> Losartan-M2 [extracellular]. efflux of Losartan-M2 into hepatic vein, no gene assigned. PMID 9918907, 16029066, 9518174, 1352222.
- Losartan-M4 (glucuronide derivative) [cytosol] <-> Losartan-M4 (glucuronide derivative) [extracellular]. efflux of Losartan-M4 (glucuronide derivative) into hepatic vein, no gene assigned. PMID 9918907, 16029066, 9518174, 1352222.
- Losartan-M5 [cytosol] <-> Losartan-M5 [extracellular]. efflux of Losartan-M5 into hepatic vein, no gene assigned. PMID 9918907, 16029066, 9518174, 1352222.
- ATP [cytosol] + H2O [cytosol] + N-desmethyl-rosuvastatin [cytosol] -> ADP [cytosol] + H+ [cytosol] + Pi [cytosol] + N-desmethyl-rosuvastatin [extracellular]. efflux of N-desmethyl-rosuvastatin into bile (EC 7.6.2.2), encoded by ABCG2. https://link.springer.com/chapter/10.1007/978-1-4419-0840-7_2
- NADP+ + nifedipine -> H+ + NADPH + Nitropyridine metabolite of nifedipine in the cytosol. oxidation of nifepine to nitropyridine metabolite in hepatocytes, no gene assigned. PMID 3203042, 12814972, 3609112.
- Nitropyridine metabolite of nifedipine [cytosol] <-> Nitropyridine metabolite of nifedipine [extracellular]. exit of nitropyridine metabolite of nifedipine into portal vein, no gene assigned. PMID 3203042.
- Nitropyridine metabolite of nifedipine [cytosol] <-> Nitropyridine metabolite of nifedipine [endoplasmic reticulum]. NFDNPYitr, no gene assigned.
- SAH + Nitropyridine metabolite of nifedipine -> SAM + acid metabolite of nifedipine in the endoplasmic reticulum. demethylation of nitropyridine metabolite of nifedipine in hepatocytes, no gene assigned. PMID 3203042, 12814972, 3609112.
- H+ + NADPH + O2 + acid metabolite of nifedipine -> H2O + NADP+ + hydroxy metabolite of nifedipine in the endoplasmic reticulum. oxidation of acid metabolite of nifedipine in hepatocytes (EC 1.14.13.-, 1.14.14.1), encoded by CYP3A5 or CYP3A4. PMID 3203042, 12814972, 3609112.
- hydroxy metabolite of nifedipine [endoplasmic reticulum] <-> hydroxy metabolite of nifedipine [cytosol]. NFDOHitr, no gene assigned.
- H+ + hydroxy metabolite of nifedipine <-> H2O + lactone form of nifedipine in the cytosol. lactonization of hydroxy metabolite of nifedipine in hepatocytes, no gene assigned. PMID 3203042, 12814972, 3609112.
- lactone form of nifedipine [cytosol] <-> lactone form of nifedipine [extracellular]. exit of lactone form of nifedipine into portal vein, no gene assigned. PMID 3203042.
- hydroxy metabolite of nifedipine [cytosol] <-> hydroxy metabolite of nifedipine [extracellular]. exit of hydroxy metabolite of nifedipine into portal vein, no gene assigned. PMID 3203042.
- acid metabolite of nifedipine [endoplasmic reticulum] <-> acid metabolite of nifedipine [cytosol]. NFDACitr, no gene assigned.
- acid metabolite of nifedipine [cytosol] <-> acid metabolite of nifedipine [extracellular]. exit of acid metabolite of nifedipine into portal vein, no gene assigned. PMID 3203042.
- ATP [cytosol] + H2O [cytosol] + pitavastatin-M3 [cytosol] -> ADP [cytosol] + H+ [cytosol] + Pi [cytosol] + pitavastatin-M3 [extracellular]. efflux of pitavastatin-M3 into bile (EC 7.6.2.2), encoded by ABCG2. https://link.springer.com/chapter/10.1007/978-1-4419-0840-7_2
- ATP [cytosol] + H2O [cytosol] + rosuvastatin-5S-lactone [cytosol] -> ADP [cytosol] + H+ [cytosol] + Pi [cytosol] + rosuvastatin-5S-lactone [extracellular]. efflux of rosuvastatin-5S-lactone into bile (EC 7.6.2.2), encoded by ABCG2. https://link.springer.com/chapter/10.1007/978-1-4419-0840-7_2
- 2 H2O + rosuvastatin-5S-lactone -> 2 H+ + rosuvastatin in the cytosol. conversion of lactone to open acid form of rosuvastatin (EC 3.1.1.81), encoded by PON3. PMID 14693307, 11256847, 22108655, 11950779, 15801541.
- ATP [cytosol] + H2O [cytosol] + thiomethyl-sulphoxide-acetaminophen-glucuronide [cytosol] -> ADP [cytosol] + H+ [cytosol] + Pi [cytosol] + thiomethyl-sulphoxide-acetaminophen-glucuronide [extracellular]. efflux of thiomethyl-sulphoxide-acetaminophen-glucuronide into hepatic vein, no gene assigned. PMID 1026559, 11215692.
- 3-hydroxy-acetaminophen [cytosol] <-> 3-hydroxy-acetaminophen [endoplasmic reticulum]. 3OHACMPitr, no gene assigned.
- AM1Ac (cyclosporine) [cytosol] <-> AM1Ac (cyclosporine) [endoplasmic reticulum]. AM1ACCSitr, no gene assigned.
- AM1c-glucuronide (cyclosporine) [cytosol] <-> AM1c-glucuronide (cyclosporine) [endoplasmic reticulum]. AM1CGLCitr, no gene assigned.
- 31-O-Desmethyl,19-Hydroxy,37, 39-Epoxy-tacrolimus [cytosol] <-> 31-O-Desmethyl,19-Hydroxy,37, 39-Epoxy-tacrolimus [endoplasmic reticulum]. EPOXTACitr, no gene assigned.
- des-isopropyl-dihydro-fluvastatin-tetranor [cytosol] <-> des-isopropyl-dihydro-fluvastatin-tetranor [endoplasmic reticulum]. FVSTETitr, no gene assigned.
- UDP-glucuronate + des-isopropyl-dihydro-fluvastatin-tetranor -> H+ + UDP + des-isopropyl-dihydro-fluvastatin-tetranor-glucuronide in the endoplasmic reticulum. glucuronidation of des-isopropyl-dihydro-fluvastatin-tetranor, no gene assigned. PMID 8104114.
- des-isopropyl-dihydro-fluvastatin-tetranor-glucuronide [cytosol] <-> des-isopropyl-dihydro-fluvastatin-tetranor-glucuronide [endoplasmic reticulum]. FVSTETGLUitr, no gene assigned.
- glucuronide-thiomethyl-acetaminophen conjugate [cytosol] <-> glucuronide-thiomethyl-acetaminophen conjugate [endoplasmic reticulum]. GTACMPitr, no gene assigned.
- thiomethyl-sulphoxide-acetaminophen-glucuronide [cytosol] <-> thiomethyl-sulphoxide-acetaminophen-glucuronide [endoplasmic reticulum]. TSACMGLUCitr, no gene assigned.
- H2O + NAD+ + UDP-glucuronate -> CO2 + NADH + udp-ribose in the cytosol. UDPRIBc, no gene assigned.
- PAPS [endoplasmic reticulum] <-> PAPS [cytosol]. PAPSitr, no gene assigned.
- PAPS + acetaminophen/paracetamol -> H+ + PAP + sulphate-conjugate-acetaminophen in the cytosol. sulphation of acetaminophen in hepatocytes (EC 2.8.2.1), encoded by SULT1A1. PMID 2088871, 11535246, 9194521, 11215692.
- ATP [cytosol] + H2O [cytosol] + sulphate-conjugate-acetaminophen [cytosol] -> ADP [cytosol] + H+ [cytosol] + Pi [cytosol] + sulphate-conjugate-acetaminophen [extracellular]. efflux of acetaminophen-sulphate into hepatic vein, encoded by ABCC3 or ABCC4. PMID 17640958.
- PAPS + cyclosporine -> H+ + PAP + cyclosporine-sulphate in the cytosol. conjugation of cyclosporine with sulphate for excretion in hepatocytes, no gene assigned. PMID 8361996.
- ATP [cytosol] + H2O [cytosol] + cyclosporine-sulphate [cytosol] -> ADP [cytosol] + H+ [cytosol] + Pi [cytosol] + cyclosporine-sulphate [extracellular]. efflux of cyclosporine-sulphate into bile, no gene assigned. PMID 8361996, 8595701, 3276417, 1788988. https://link.springer.com/chapter/10.1007/978-1-4419-0840-7_2
- cyclosporine-sulphate [cytosol] <-> cyclosporine-sulphate [extracellular]. efflux of cyclosporine-sulphate into hepatic vein, no gene assigned. PMID 8361996, 8595701, 3276417, 1788988. https://link.springer.com/chapter/10.1007/978-1-4419-0840-7_2
- PAPS + thiomethyl-conjugate-acetaminophen -> H+ + PAP + sulphate-conjugate of thiomethyl-acetaminophen in the cytosol. sulphation of thiomethyl-acetaminophen conjugate in hepatocytes, no gene assigned. PMID 1026559.
- ATP [cytosol] + H2O [cytosol] + sulphate-conjugate of thiomethyl-acetaminophen [cytosol] -> ADP [cytosol] + H+ [cytosol] + Pi [cytosol] + sulphate-conjugate of thiomethyl-acetaminophen [extracellular]. efflux of sulphate-thiomethyl-acetaminophen conjugate into hepatic vein, no gene assigned. PMID 1026559, 11215692.
- PAPS + thiomethyl-sulphoxide-conjugate-acetaminophen -> H+ + PAP + thiomethyl-sulphoxide-acetaminophen-sulphate in the cytosol. sulphation of thiomethyl-sulphoxide-conjugate of acetaminophen in hepatocytes, no gene assigned. PMID 1026559.
- ATP [cytosol] + H2O [cytosol] + thiomethyl-sulphoxide-acetaminophen-sulphate [cytosol] -> ADP [cytosol] + H+ [cytosol] + Pi [cytosol] + thiomethyl-sulphoxide-acetaminophen-sulphate [extracellular]. efflux of thiomethyl-sulphoxide-acetaminophen-sulphate into hepatic vein, no gene assigned. PMID 1026559, 11215692.
- H+ + NADPH + O2 + Tacrolimus -> 12-HT or M-VI, 12-hydroxy tacrolimus + H2O + NADP+ in the endoplasmic reticulum. oxidation of tacrolimus in hepatocytes (EC 1.14.13.-, 1.14.14.1), encoded by CYP3A5 or CYP3A4. PMID 16501005, 12190331, 7536652, 1382896, 17965516.
- 12-HT or M-VI, 12-hydroxy tacrolimus [endoplasmic reticulum] <-> 12-HT or M-VI, 12-hydroxy tacrolimus [cytosol]. 12HTACRitr, no gene assigned.
- ATP [cytosol] + 12-HT or M-VI, 12-hydroxy tacrolimus [cytosol] + H2O [cytosol] -> ADP [cytosol] + 12-HT or M-VI, 12-hydroxy tacrolimus [extracellular] + H+ [cytosol] + Pi [cytosol]. efflux of 12-hydroxy tacrolimus into intestinal lumen by ABC transporter, no gene assigned. PMID 12190331.
- 12-HT or M-VI, 12-hydroxy tacrolimus [cytosol] <-> 12-HT or M-VI, 12-hydroxy tacrolimus [extracellular]. exit of 12-hydroxy tacrolimus into portal blood, no gene assigned. PMID 12676880, 8732283, 12676880.
- 13-O-desmethyl tacrolimus, 13-DMT or M-I + H+ + SAH -> 13,31-O-Didesmethyl-tacrolimus + SAM in the endoplasmic reticulum. 13-O-desmethyl tacrolimus,... to 13,31-O-Didesmethyl-tacrolimus conversion, no gene assigned. PMID 12190331, 7536652, 17965516.
- 13,31-O-Didesmethyl-tacrolimus [endoplasmic reticulum] <-> 13,31-O-Didesmethyl-tacrolimus [cytosol]. 13HTACRitr, no gene assigned.
- ATP [cytosol] + 13,31-O-Didesmethyl-tacrolimus [cytosol] + H2O [cytosol] -> ADP [cytosol] + 13,31-O-Didesmethyl-tacrolimus [extracellular] + H+ [cytosol] + Pi [cytosol]. efflux of 13,31-O-Didesmethyl-tacrolimus into bile, no gene assigned. PMID 10348790, 17965516, 12190331, 7534100.
- 13,31-O-Didesmethyl-tacrolimus [cytosol] -> 13,31-O-Didesmethyl-tacrolimus [extracellular]. exit of 13,31-O-Didesmethyl-tacrolimus into hepatic vein, no gene assigned. PMID 10348790, 17965516, 12190331, 7534100.
- H+ + SAH + 31-DMT or M-II, 31-O-desmethyl tacrolimus -> 13,31-O-Didesmethyl-tacrolimus + SAM in the endoplasmic reticulum. SAH to 13,31-O-Didesmethyl-tacrolimus conversion, no gene assigned. PMID 12190331, 7536652, 17965516.
- H+ + SAH + Tacrolimus -> 13-O-desmethyl tacrolimus, 13-DMT or M-I + SAM in the endoplasmic reticulum. demthylation of tacrolimus to 13-O-desmethyl tacrolimus in hepatocytes, no gene assigned. PMID 16501005, 12190331, 7536652, 1382896.
- 13-O-desmethyl tacrolimus, 13-DMT or M-I + H+ + SAH -> 13,15-O-didesmethyl tacrolimus + SAM in the endoplasmic reticulum. 13-O-desmethyl tacrolimus to 13,15-O-didesmethyl tacrolimus conversion, no gene assigned. PMID 16501005, 12190331, 7536652, 1382896.
- 13,15-O-didesmethyl tacrolimus [endoplasmic reticulum] <-> 13,15-O-didesmethyl tacrolimus [cytosol]. 1513TACRitr, no gene assigned.
- ATP [cytosol] + 13,15-O-didesmethyl tacrolimus [cytosol] + H2O [cytosol] -> ADP [cytosol] + 13,15-O-didesmethyl tacrolimus [extracellular] + H+ [cytosol] + Pi [cytosol]. 13,15-O-didesmethyl tacrolimus phosphorylation, no gene assigned. PMID 12190331.
- 13,15-O-didesmethyl tacrolimus [cytosol] <-> 13,15-O-didesmethyl tacrolimus [extracellular]. exit of 13,15-O-didesmethyl tacrolimus into portal blood, no gene assigned. PMID 12676880, 8732283, 12676880.
- 13-O-desmethyl tacrolimus, 13-DMT or M-I [endoplasmic reticulum] <-> 13-O-desmethyl tacrolimus, 13-DMT or M-I [cytosol]. 13DMTitr, no gene assigned.
- ATP [cytosol] + 13-O-desmethyl tacrolimus, 13-DMT or M-I [cytosol] + H2O [cytosol] -> ADP [cytosol] + 13-O-desmethyl tacrolimus, 13-DMT or M-I [extracellular] + H+ [cytosol] + Pi [cytosol]. efflux of 13-O-desmethyl tacrolimus into intestinal lumen by ABC transporter, no gene assigned. PMID 12190331.
- 13-O-desmethyl tacrolimus, 13-DMT or M-I [cytosol] <-> 13-O-desmethyl tacrolimus, 13-DMT or M-I [extracellular]. exit of 13-O-desmethyl tacrolimus into portal blood, no gene assigned. PMID 12676880, 8732283, 12676880.
- H+ + NADPH + O2 + 4-OH-midazolam -> 1,4-Dihydroxy-midazolam + H2O + NADP+ in the endoplasmic reticulum. oxidation of 4-OH-midazolam to 1,4-Dihydroxy-midazolam in hepatocytes (EC 1.14.13.-, 1.14.14.1), encoded by CYP3A5 or CYP3A4. PMID 8689807, 3196361, 8185679, 18256203, 17635335.
- 1,4-Dihydroxy-midazolam [endoplasmic reticulum] <-> 1,4-Dihydroxy-midazolam [cytosol]. 14HMDZitr, no gene assigned.
- 1,4-Dihydroxy-midazolam [cytosol] <-> 1,4-Dihydroxy-midazolam [extracellular]. efflux of 1,4-Dihydroxy-midazolam into hepatic vein, no gene assigned. PMID 18256203, 7199324.
- 1'-OH-midazolam + H+ + NADPH + O2 -> 1,4-Dihydroxy-midazolam + H2O + NADP+ in the endoplasmic reticulum. oxidation of 1-OH-midazolam to 1,4-Dihydroxy-midazolam in hepatocytes (EC 1.14.13.-, 1.14.14.1), encoded by CYP3A5 or CYP3A4. PMID 8689807, 3196361, 8185679, 18256203, 17635335.
- 15-DMT or M-III, 15-O-desmethyl tacrolimus + H+ + SAH -> 13,15-O-didesmethyl tacrolimus + SAM in the endoplasmic reticulum. 15-DMT or M-III to 13,15-O-didesmethyl tacrolimus conversion, no gene assigned. PMID 12190331, 7536652, 17965516.
- 15-DMT or M-III, 15-O-desmethyl tacrolimus + H+ + SAH -> 15,31-O-Didesmethyl-tacrolimus + SAM in the endoplasmic reticulum. 15-DMT or M-III,... to 15,31-O-Didesmethyl-tacrolimus conversion, no gene assigned. PMID 12190331, 7536652, 17965516.
- 15,31-O-Didesmethyl-tacrolimus [endoplasmic reticulum] <-> 15,31-O-Didesmethyl-tacrolimus [cytosol]. 1531TACRitr, no gene assigned.
- ATP [cytosol] + 15,31-O-Didesmethyl-tacrolimus [cytosol] + H2O [cytosol] -> ADP [cytosol] + 15,31-O-Didesmethyl-tacrolimus [extracellular] + H+ [cytosol] + Pi [cytosol]. efflux of 15, 31-O-Didesmethyl-tacrolimus into bile, no gene assigned. PMID 10348790, 17965516, 12190331, 7534100.
- 15,31-O-Didesmethyl-tacrolimus [cytosol] -> 15,31-O-Didesmethyl-tacrolimus [extracellular]. exit of 15, 31-O-Didesmethyl-tacrolimus into hepatic vein, no gene assigned. PMID 10348790, 17965516, 12190331, 7534100.
- H+ + SAH + 31-DMT or M-II, 31-O-desmethyl tacrolimus -> 15,31-O-Didesmethyl-tacrolimus + SAM in the endoplasmic reticulum. SAH to 15,31-O-Didesmethyl-tacrolimus conversion, no gene assigned. PMID 12190331, 7536652, 17965516.
- H+ + SAH + Tacrolimus -> 15-DMT or M-III, 15-O-desmethyl tacrolimus + SAM in the endoplasmic reticulum. demethylation of tacrolimus to 15-O-desmethyl tacrolimus in hepatocytes, no gene assigned. PMID 16501005, 12190331, 7536652, 1382896.
- 15-DMT or M-III, 15-O-desmethyl tacrolimus [endoplasmic reticulum] <-> 15-DMT or M-III, 15-O-desmethyl tacrolimus [cytosol]. 15DMTitr, no gene assigned.
- ATP [cytosol] + 15-DMT or M-III, 15-O-desmethyl tacrolimus [cytosol] + H2O [cytosol] -> ADP [cytosol] + 15-DMT or M-III, 15-O-desmethyl tacrolimus [extracellular] + H+ [cytosol] + Pi [cytosol]. efflux of 15-O-desmethyl tacrolimus into intestinal lumen by ABC transporter, no gene assigned. PMID 12190331.
- 15-DMT or M-III, 15-O-desmethyl tacrolimus [cytosol] <-> 15-DMT or M-III, 15-O-desmethyl tacrolimus [extracellular]. exit of 15-O-desmethyl tacrolimus into portal blood, no gene assigned. PMID 12676880, 8732283, 12676880.
- 1'-OH-midazolam + UDP-glucuronate -> 1'-OH-midazolam-glucuronide + H+ + UDP in the endoplasmic reticulum. glucuronidation of 1-OH-midazolam in enterocytes (EC 2.4.1.17), encoded by UGT2B4 or UGT2B7 or UGT1A4. PMID 17998299.
- H+ + NADPH + O2 + Midazolam -> 1'-OH-midazolam + H2O + NADP+ in the endoplasmic reticulum. oxidation of midazolam to 1-OH-midazolam in hepatocytes (EC 1.14.13.-, 1.14.14.1), encoded by CYP3A5 or CYP3A4. PMID 8689807, 3196361, 8185679, 18256203, 17635335.
- 1'-OH-midazolam [endoplasmic reticulum] <-> 1'-OH-midazolam [cytosol]. 1OHMDZitr, no gene assigned.
- 1'-OH-midazolam [cytosol] <-> 1'-OH-midazolam [extracellular]. efflux of 1-OH-midazolam into portal blood, no gene assigned. PMID 17498391.
- H+ + SAH + Tacrolimus -> SAM + 31-DMT or M-II, 31-O-desmethyl tacrolimus in the endoplasmic reticulum. demethylation of tacrolimus to 31-O-desmethyl tacrolimus in hepatocytes, no gene assigned. PMID 16501005, 12190331, 7536652, 1382896.
- 31-DMT or M-II, 31-O-desmethyl tacrolimus [endoplasmic reticulum] <-> 31-DMT or M-II, 31-O-desmethyl tacrolimus [cytosol]. 31DMTitr, no gene assigned.
- ATP [cytosol] + H2O [cytosol] + 31-DMT or M-II, 31-O-desmethyl tacrolimus [cytosol] -> ADP [cytosol] + H+ [cytosol] + Pi [cytosol] + 31-DMT or M-II, 31-O-desmethyl tacrolimus [extracellular]. efflux of 31-O-desmethyl tacrolimus into intestinal lumen by ABC transporter, no gene assigned. PMID 12190331.
- 31-DMT or M-II, 31-O-desmethyl tacrolimus [cytosol] <-> 31-DMT or M-II, 31-O-desmethyl tacrolimus [extracellular]. exit of 31-O-desmethyl tacrolimus into portal blood, no gene assigned. PMID 12676880, 8732283, 12676880.
- H2O + 3''-hydroxy-lovastatin lactone form -> H+ + 3''-hydroxy-lovastatin acid form in the cytosol. conversion of 3-hydroxy-lovastatin lactone to acid form (EC 3.1.1.2), encoded by PON3. PMID 1929403.
- ATP [cytosol] + H2O [cytosol] + 3''-hydroxy-lovastatin acid form [cytosol] -> ADP [cytosol] + H+ [cytosol] + Pi [cytosol] + 3''-hydroxy-lovastatin acid form [extracellular]. release of 3-hydroxy-lovastatin acid form into bile, no gene assigned. PMID 1929403.
- H+ + NADPH + O2 + acetaminophen/paracetamol -> H2O + NADP+ + 3-hydroxy-acetaminophen in the endoplasmic reticulum. oxidation of acetaminophen to 3-OH-acetaminophen in hepatocytes (EC 1.14.13.-), encoded by CYP2E1 or CYP2A6. PMID 27147854, 11095574.

Subsystem: Drug metabolism